output_orthofinder_from_LF82 (PaulineGHG/aucomana): genome-scale metabolic model of an organism or community that the file does not name
File output_orthofinder_from_LF82.sbml in the GitHub repository PaulineGHG/aucomana.

The model has 1128 reactions, 1442 metabolites and 880 genes. Metabolites by compartment: cytosol 1409, extracellular 33.

Subsystems (reactions, genes):
- Reactions with no subsystem: 368, 355
- tRNA charging: 21, 23
- mixed acid fermentation: 15, 28
- palmitate biosynthesis II (type II fatty acid synthase): 15, 3
- heterolactic fermentation: 13, 16
- Bifidobacterium shunt: 12, 17
- glycolysis I (from glucose 6-phosphate): 12, 15
- mycolate biosynthesis: 12, 4
- Calvin-Benson-Bassham cycle: 11, 11
- glycolysis III (from glucose): 11, 13
- glycolysis II (from fructose 6-phosphate): 11, 14
- gluconeogenesis I: 11, 13
- superpathway of pyrimidine deoxyribonucleotides de novo biosynthesis (E. coli): 11, 10
- formaldehyde assimilation III (dihydroxyacetone cycle): 10, 13
- Rubisco shunt: 9, 11
- TCA cycle I (prokaryotic): 9, 11
- gluconeogenesis III: 9, 11
- gluconeogenesis II (Methanobacterium thermoautotrophicum): 9, 10
- purine nucleobases degradation II (anaerobic): 9, 11
- reductive TCA cycle I: 9, 14
- streptorubin B biosynthesis: 9, 2
- TCA cycle II (plants and fungi): 8, 10
- TCA cycle III (animals): 8, 13
- glycolysis IV (plant cytosol): 8, 11
- L-arginine biosynthesis II (acetyl cycle): 8, 9
- L-arginine biosynthesis III (via N-acetyl-L-citrulline): 8, 9
- TCA cycle V (2-oxoglutarate synthase): 8, 10
- methylaspartate cycle: 8, 10
- L-lysine biosynthesis I: 8, 10
- pyrimidine deoxyribonucleotides de novo biosynthesis I: 8, 8
- enterobactin biosynthesis: 8, 4
- formaldehyde assimilation II (assimilatory RuMP Cycle): 7, 9
- methylerythritol phosphate pathway II: 7, 6
- glycolysis V (Pyrococcus): 7, 8
- superpathway of glucose and xylose degradation: 7, 10
- Entner-Doudoroff pathway I: 7, 9
- ethylene biosynthesis V (engineered): 7, 7
- tRNA processing: 7, 4
- peptidoglycan recycling I: 7, 7
- (S)-lactate fermentation to propanoate, acetate and hydrogen: 7, 18
- partial TCA cycle (obligate autotrophs): 7, 9
- TCA cycle IV (2-oxoglutarate decarboxylase): 7, 9
- pyrimidine deoxyribonucleotides de novo biosynthesis III: 7, 7
- pyrimidine deoxyribonucleotides de novo biosynthesis II: 7, 6
- pyridoxal 5'-phosphate biosynthesis I: 7, 7
- adenosine nucleotides degradation I: 7, 7
- methylerythritol phosphate pathway I: 6, 5
- TCA cycle VIII (Chlamydia): 6, 8
- formaldehyde assimilation I (serine pathway): 6, 6
- glycerol degradation to butanol: 6, 8
- UDP-N-acetylmuramoyl-pentapeptide biosynthesis II (lysine-containing): 6, 8
- reductive TCA cycle II: 6, 11
- glyoxylate cycle: 6, 6
- TCA cycle VII (acetate-producers): 6, 8
- TCA cycle VI (Helicobacter): 6, 11
- purine ribonucleosides degradation: 6, 3
- L-arginine biosynthesis IV (archaebacteria): 6, 7
- L-lysine biosynthesis II: 6, 8
- L-lysine biosynthesis VI: 6, 8
- UMP biosynthesis II: 6, 16
- UDP-N-acetylmuramoyl-pentapeptide biosynthesis I (meso-diaminopimelate containing): 6, 8
- starch biosynthesis: 6, 5
- tetrapyrrole biosynthesis I (from glutamate): 6, 6
- pyridine nucleotide cycling (plants): 6, 7
- NAD salvage pathway I (PNC VI cycle): 6, 5
- Ac/N-end rule pathway: 6, 1
- folate transformations I: 5, 5
- pentose phosphate pathway (non-oxidative branch) II: 5, 5
- pentose phosphate pathway (non-oxidative branch): 5, 6
- L-leucine biosynthesis: 5, 5
- ubiquinol-8 biosynthesis (prokaryotic): 5, 5
- chorismate biosynthesis from 3-dehydroquinate: 5, 7
- Entner-Doudoroff pathway III (semi-phosphorylative): 5, 6
- superpathway of fermentation (Chlamydomonas reinhardtii): 5, 8
- L-ornithine biosynthesis I: 5, 5
- L-glutamine biosynthesis III: 5, 5
- adenosine nucleotides degradation II: 5, 7
- superpathway of 5-aminoimidazole ribonucleotide biosynthesis: 5, 5
- 5-aminoimidazole ribonucleotide biosynthesis II: 5, 5
- 5-aminoimidazole ribonucleotide biosynthesis I: 5, 5
- D-galacturonate degradation I: 5, 5
- C4 photosynthetic carbon assimilation cycle, NAD-ME type: 5, 4
- C4 photosynthetic carbon assimilation cycle, PEPCK type: 5, 4
- L-lysine biosynthesis III: 5, 7
- UMP biosynthesis I: 5, 7
- UMP biosynthesis III: 5, 7
- L-histidine biosynthesis: 5, 5
- type I lipoteichoic acid biosynthesis (S. aureus): 5, 7
- pyrimidine deoxyribonucleotides de novo biosynthesis IV: 5, 7
- pyrimidine deoxyribonucleotides biosynthesis from CTP: 5, 7
- N10-formyl-tetrahydrofolate biosynthesis: 5, 6
- folate transformations II: 5, 6
- sucrose biosynthesis I (from photosynthesis): 5, 7
- ppGpp biosynthesis: 5, 4
- sucrose biosynthesis II: 5, 6
- glycogen degradation II: 5, 5
- L-ascorbate degradation I (bacterial, anaerobic): 5, 7
- NAD de novo biosynthesis I (from aspartate): 5, 4
- pyridoxal 5'-phosphate salvage I: 5, 3
- pyridoxal 5'-phosphate salvage II (plants): 5, 3
- 4-amino-2-methyl-5-diphosphomethylpyrimidine biosynthesis II: 5, 4
- colanic acid (Escherichia coli K12) biosynthesis: 5, 5
- lipid IVA biosynthesis (P. gingivalis): 5, 4
- CDP-diacylglycerol biosynthesis II: 4, 4
- phosphopantothenate biosynthesis I: 4, 4
- 3-methylbutanol biosynthesis (engineered): 4, 4
- 1-butanol autotrophic biosynthesis (engineered): 4, 5
- 1,3-propanediol biosynthesis (engineered): 4, 5
- L-valine biosynthesis: 4, 9
- L-isoleucine biosynthesis I (from threonine): 4, 8
- purine deoxyribonucleosides degradation I: 4, 2
- adenine and adenosine salvage III: 4, 4
- S-adenosyl-L-methionine salvage I: 4, 4
- nucleoside and nucleotide degradation (archaea): 4, 3
- anaerobic energy metabolism (invertebrates, cytosol): 4, 6
- D-galactose degradation I (Leloir pathway): 4, 4
- glycogen degradation I: 4, 5
- L-tryptophan biosynthesis: 4, 4
- urea cycle: 4, 5
- L-arginine biosynthesis I (via L-ornithine): 4, 5
- L-carnitine degradation I: 4, 4
- CDP-diacylglycerol biosynthesis I: 4, 4
- CMP-3-deoxy-D-manno-octulosonate biosynthesis: 4, 4
- L-methionine biosynthesis II (plants): 4, 4
- L-methionine biosynthesis I: 4, 3
- pyrimidine deoxyribonucleosides salvage: 4, 3
- UDP-N-acetylmuramoyl-pentapeptide biosynthesis III (meso-diaminopimelate containing): 4, 5
- D-fructuronate degradation: 4, 4
- siroheme biosynthesis: 4, 2
- flavin biosynthesis I (bacteria and plants): 4, 4
- flavin biosynthesis III (fungi): 4, 4
- thiazole component of thiamine diphosphate biosynthesis I: 4, 3
- superpathway of glyoxylate cycle and fatty acid degradation: 4, 6
- incomplete reductive TCA cycle: 4, 9
- guanosine ribonucleotides de novo biosynthesis: 4, 4
- NAD/NADP-NADH/NADPH cytosolic interconversion (yeast): 4, 4
- glycogen biosynthesis I (from ADP-D-Glucose): 4, 4
- glucose and glucose-1-phosphate degradation: 4, 4
- L-citrulline biosynthesis: 4, 14
- inosine 5'-phosphate degradation: 4, 7
- 2-carboxy-1,4-naphthoquinol biosynthesis: 4, 4
- lipid IVA biosynthesis: 4, 4
- L-ascorbate degradation II (bacterial, aerobic): 4, 5
- NAD salvage pathway V (PNC V cycle): 4, 4
- NAD salvage pathway II (PNC IV cycle): 4, 3
- lipoate biosynthesis and incorporation (yeast): 4, 2
- tRNA-uridine 2-thiolation and selenation (bacteria): 4, 2
- lipid IVA biosynthesis (P. putida): 4, 4
- lipid IVA biosynthesis (2,3-diamino-2,3-dideoxy-D-glucopyranose-containing): 4, 4
- CDP-diacylglycerol biosynthesis III: 3, 3
- galactitol degradation: 3, 4
- PWY1ZNC-1: 3, 4
- pentose phosphate pathway (partial): 3, 3
- ubiquinol-8 biosynthesis (eukaryotic): 3, 3
- L-selenocysteine biosynthesis I (bacteria): 3, 3
- 2-oxoglutarate decarboxylation to succinyl-CoA: 3, 3
- photosynthetic 3-hydroxybutanoate biosynthesis (engineered): 3, 4
- Entner-Doudoroff pathway II (non-phosphorylative): 3, 4
- fatty acid elongation -- saturated: 3, 2
- N-acetyl-D-galactosamine degradation: 3, 5
- D-galactosamine and N-acetyl-D-galactosamine degradation: 3, 5
- ADP-L-glycero-beta-D-manno-heptose biosynthesis: 3, 3
- 4-deoxy-L-threo-hex-4-enopyranuronate degradation: 3, 3
- UDP-N-acetyl-D-glucosamine biosynthesis I: 3, 3
- formaldehyde oxidation I: 3, 3
- pentose phosphate pathway (oxidative branch) I: 3, 3
- acetylene degradation: 3, 4
- pyruvate fermentation to acetate IV: 3, 5
- ethanolamine utilization: 3, 4
- pyruvate fermentation to isobutanol (engineered): 3, 8
- L-isoleucine biosynthesis III: 3, 3
- N-acetylneuraminate and N-acetylmannosamine degradation I: 3, 3
- purine deoxyribonucleosides degradation II: 3, 2
- adenine salvage: 3, 4
- adenine and adenosine salvage V: 3, 3
- L-cysteine biosynthesis VI (reverse transsulfuration): 3, 3
- adenosine ribonucleotides de novo biosynthesis: 3, 3
- adenosine deoxyribonucleotides de novo biosynthesis II: 3, 6
- L-arginine degradation II (AST pathway): 3, 3
- L-homoserine biosynthesis: 3, 4
- dipicolinate biosynthesis: 3, 5
- 3-hydroxypropanoate cycle: 3, 4
- 3-hydroxypropanoate/4-hydroxybutanate cycle: 3, 4
- glyoxylate assimilation: 3, 4
- adenosylcobalamin salvage from cobalamin: 3, 1
- UTP and CTP dephosphorylation I: 3, 3
- UTP and CTP de novo biosynthesis: 3, 3
- pyrimidine deoxyribonucleosides degradation: 3, 3
- pyrimidine ribonucleosides salvage I: 3, 2
- CMP-8-amino-3,8-dideoxy-D-manno-octulosonate biosynthesis: 3, 3
- pyrimidine deoxyribonucleotide phosphorylation: 3, 2
- biotin biosynthesis from 8-amino-7-oxononanoate II: 3, 3
- biotin biosynthesis from 8-amino-7-oxononanoate I: 3, 3
- guanosine deoxyribonucleotides de novo biosynthesis II: 3, 6
- 2,3-dihydroxybenzoate biosynthesis: 3, 3
- dTMP de novo biosynthesis (mitochondrial): 3, 4
- factor 430 biosynthesis: 3, 2
- cob(II)yrinate a,c-diamide biosynthesis I (early cobalt insertion): 3, 2
- flavin biosynthesis II (archaea): 3, 3
- thiazole component of thiamine diphosphate biosynthesis II: 3, 3
- GDP-L-fucose biosynthesis I (from GDP-D-mannose): 3, 2
- bacterial bioluminescence: 3, 3
- pyruvate fermentation to propanoate I: 3, 8
- anaerobic energy metabolism (invertebrates, mitochondrial): 3, 7
- D-galactarate degradation I: 3, 3
- stachyose degradation: 3, 4
- photorespiration: 3, 3
- glycine biosynthesis II: 3, 6
- glycine cleavage: 3, 6
- glycolate and glyoxylate degradation I: 3, 3
- D-glucarate degradation I: 3, 4
- glucosylglycerol biosynthesis: 3, 3
- sucrose degradation II (sucrose synthase): 3, 4
- UDP-N-acetyl-D-glucosamine biosynthesis II: 3, 3
- UDP-N-acetyl-D-galactosamine biosynthesis II: 3, 3
- chitin derivatives degradation: 3, 3
- L-proline biosynthesis I: 3, 3
- tetrahydromonapterin biosynthesis: 3, 3
- heme b biosynthesis II (oxygen-independent): 3, 3
- L-threonine degradation I: 3, 9
- superpathway of (Kdo)2-lipid A biosynthesis: 3, 2
- GDP-mannose biosynthesis: 3, 3
- NAD(P)/NADPH interconversion: 3, 17
- NAD biosynthesis from 2-amino-3-carboxymuconate semialdehyde: 3, 3
- aerobic respiration III (alternative oxidase pathway): 3, 19
- nitrate reduction X (dissimilatory, periplasmic): 3, 8
- tetrapyrrole biosynthesis II (from glycine): 3, 3
- L-serine biosynthesis I: 3, 3
- glycogen biosynthesis III (from alpha-maltose 1-phosphate): 3, 3
- thiamine salvage IV (yeast): 3, 3
- thiamine formation from pyrithiamine and oxythiamine (yeast): 3, 3
- L-rhamnose degradation I: 3, 3
- oleate beta-oxidation: 3, 4
- guadinomine B biosynthesis: 3, 3
- stearate biosynthesis II (bacteria and plants): 3, 3
- lipoprotein posttranslational modification: 3, 3
- biotin biosynthesis from 8-amino-7-oxononanoate III: 3, 3
- dipyrromethane cofactor biosynthesis: 3, 1
- pyruvate fermentation to acetoin III: 3, 1
- guanosine nucleotides degradation III: 3, 6
- guanosine nucleotides degradation I: 3, 6
- pyruvate decarboxylation to acetyl CoA: 3, 3
- queuosine biosynthesis: 3, 3
- peptidoglycan recycling II: 3, 3
- lipid A-core biosynthesis (E. coli K-12): 3, 3
- thiamine salvage II: 3, 3
- ketogluconate metabolism: 2, 3
- L-ascorbate biosynthesis VI (engineered pathway): 2, 3
- quinate degradation I: 2, 2
- assimilatory sulfate reduction I: 2, 3
- phosphopantothenate biosynthesis III (archaebacteria): 2, 2
- L-selenocysteine biosynthesis II (archaea and eukaryotes): 2, 2
- quinate degradation II: 2, 2
- 3-dehydroquinate biosynthesis I: 2, 4
- acyl carrier protein metabolism: 2, 3
- drosopterin and aurodrosopterin biosynthesis: 2, 2
- erythro-tetrahydrobiopterin biosynthesis I: 2, 2
- threo-tetrahydrobiopterin biosynthesis: 2, 2
- CMP-legionaminate biosynthesis I: 2, 2
- superpathway of glycolysis and the Entner-Doudoroff pathway: 2, 2
- PWY-8254: 2, 1
- acetate and ATP formation from acetyl-CoA I: 2, 3
- methanogenesis from acetate: 2, 3
- purine nucleobases degradation I (anaerobic): 2, 3
- L-lysine fermentation to acetate and butanoate: 2, 3
- gallate degradation III (anaerobic): 2, 3
- pyruvate fermentation to acetate II: 2, 3
- pyruvate fermentation to (S)-acetoin: 2, 7
- PWY66-429: 2, 3
- L-cysteine biosynthesis I: 2, 3
- 4-aminobenzoate biosynthesis: 2, 3
- adenine and adenosine salvage II: 2, 2
- autoinducer AI-2 biosynthesis I: 2, 2
- autoinducer AI-2 biosynthesis II (Vibrio): 2, 2
- adenine and adenosine salvage I: 2, 2
- (aminomethyl)phosphonate degradation: 2, 2
- glyphosate degradation III: 2, 2
- sulfate activation for sulfonation: 2, 3
- adenosine deoxyribonucleotides de novo biosynthesis: 2, 5
- L-arginine degradation III (arginine decarboxylase/agmatinase pathway): 2, 3
- putrescine biosynthesis I: 2, 3
- inosine-5'-phosphate biosynthesis II: 2, 2
- inosine-5'-phosphate biosynthesis III: 2, 2
- inosine-5'-phosphate biosynthesis I: 2, 2
- L-threonine degradation II: 2, 2
- pyruvate fermentation to ethanol II: 2, 2
- pyruvate fermentation to ethanol I: 2, 3
- trehalose degradation VI (periplasmic): 2, 3
- putrescine degradation I: 2, 2
- spermidine biosynthesis III: 2, 3
- nitric oxide biosynthesis II (mammals): 2, 2
- L-glutamate degradation II: 2, 2
- L-asparagine degradation III (mammalian): 2, 4
- L-aspartate degradation II: 2, 2
- superpathway of L-aspartate and L-asparagine biosynthesis: 2, 4
- platensimycin biosynthesis: 2, 4
- 3-dehydroquinate biosynthesis II (archaea): 2, 4
- grixazone biosynthesis: 2, 4
- spermidine biosynthesis II: 2, 4
- ectoine biosynthesis: 2, 4
- L-methionine biosynthesis IV: 2, 4
- norspermidine biosynthesis: 2, 4
- beta-D-glucuronide and D-glucuronate degradation: 2, 2
- trehalose degradation IV: 2, 2
- biotin-carboxyl carrier protein assembly: 2, 3
- L-isoleucine biosynthesis II: 2, 2
- L-isoleucine biosynthesis IV: 2, 2
- L-alanine biosynthesis I: 2, 2
- superoxide radicals degradation: 2, 4
- reactive oxygen species degradation: 2, 4
- CMP phosphorylation: 2, 2
- citrate degradation: 2, 3
- superpathway of adenosylcobalamin salvage from cobinamide I: 2, 2
- adenosylcobalamin biosynthesis from adenosylcobinamide-GDP II: 2, 2
- adenosylcobalamin biosynthesis from adenosylcobinamide-GDP I: 2, 2
- superpathway of adenosylcobalamin salvage from cobinamide II: 2, 2
- homocysteine and cysteine interconversion: 2, 2
- pyrimidine ribonucleosides salvage II: 2, 4
- pyrimidine ribonucleosides degradation: 2, 2
- 2'-deoxy-alpha-D-ribose 1-phosphate degradation: 2, 2
- purine deoxyribonucleosides salvage: 2, 1
- D-arabinose degradation I: 2, 2
- 3,6-anhydro-alpha-L-galactopyranose degradation: 2, 2
- coenzyme A biosynthesis II (eukaryotic): 2, 2
- coenzyme A biosynthesis I (prokaryotic): 2, 2
- guanosine deoxyribonucleotides de novo biosynthesis I: 2, 5
- vanchrobactin biosynthesis: 2, 2
- sophorosyloxydocosanoate deacetylation: 2, 1
- tetrahydrofolate biosynthesis: 2, 3
- hydrogen to dimethyl sulfoxide electron transfer: 2, 10
- formate to dimethyl sulfoxide electron transfer: 2, 11
- dTDP-D-olivose, dTDP-D-oliose and dTDP-D-mycarose biosynthesis: 2, 3
- dTDP-D-desosamine biosynthesis: 2, 3
- dTDP-D-forosamine biosynthesis: 2, 3
- dTDP-beta-L-4-epi-vancosamine biosynthesis: 2, 3
- dTDP-L-rhamnose biosynthesis: 2, 3
- dTDP-D-beta-fucofuranose biosynthesis: 2, 3
- dTDP-4-O-demethyl-beta-L-noviose biosynthesis: 2, 3
- dTDP-alpha-D-mycaminose biosynthesis: 2, 3
- dTDP-N-acetylthomosamine biosynthesis: 2, 3
- dTDP-D-ravidosamine and dTDP-4-acetyl-D-ravidosamine biosynthesis: 2, 3
- dTDP-6-deoxy-alpha-D-allose biosynthesis: 2, 3
- dTDP-beta-L-digitoxose biosynthesis: 2, 3
- dTDP-L-megosamine biosynthesis: 2, 3
- dTDP-L-daunosamine biosynthesis: 2, 3
- dTDP-3-acetamido-3,6-dideoxy-alpha-D-glucose biosynthesis: 2, 3
- dTDP-3-acetamido-alpha-D-fucose biosynthesis: 2, 3
- dTDP-L-mycarose biosynthesis: 2, 3
- dTDP-N-acetylviosamine biosynthesis: 2, 3
- dTDP-L-olivose biosynthesis: 2, 3
- pyrimidine deoxyribonucleotides dephosphorylation: 2, 2
- polyphosphate metabolism: 2, 3
- fucose degradation: 2, 2
- D-galactose detoxification: 2, 2
- UDP-alpha-D-glucose biosynthesis I: 2, 3
- sucrose degradation III (sucrose invertase): 2, 2
- trehalose degradation I (low osmolarity): 2, 2
- trehalose degradation V: 2, 2
- trehalose degradation II (cytosolic): 2, 3
- GDP-glucose biosynthesis: 2, 2
- N-acetylglucosamine degradation I: 2, 2
- L-glutamate biosynthesis I: 2, 12
- glutathione biosynthesis: 2, 2
- L-Ndelta-acetylornithine biosynthesis: 2, 2
- L-ornithine biosynthesis II: 2, 2
- glycerol degradation I: 2, 2
- glycerophosphodiester degradation: 2, 3
- glycine betaine degradation I: 2, 4
- methylglyoxal degradation I: 2, 2
- PWY-5386-1: 2, 2
- 6-hydroxymethyl-dihydropterin diphosphate biosynthesis I: 2, 2
- 6-hydroxymethyl-dihydropterin diphosphate biosynthesis III (Chlamydia): 2, 2
- guanine and guanosine salvage: 2, 3
- 3,8-divinyl-chlorophyllide a biosynthesis II (anaerobic): 2, 2
- S-adenosyl-L-methionine cycle II: 2, 2
- L-methionine biosynthesis III: 2, 1
- L-threonine biosynthesis: 2, 2
- Entner-Doudoroff shunt: 2, 2
- UDP-N-acetyl-D-galactosamine biosynthesis III: 2, 2
- (Kdo)2-lipid A biosynthesis I: 2, 2
- N-end rule pathway I (prokaryotic): 2, 1
- L-lyxose degradation: 2, 3
- fatty acid biosynthesis initiation I: 2, 4
- beta-1,4-D-mannosyl-N-acetyl-D-glucosamine degradation: 2, 2
- beta-(1,4)-mannan degradation: 2, 2
- 1,5-anhydrofructose degradation: 2, 2
- NAD phosphorylation and transhydrogenation: 2, 3
- NAD phosphorylation and dephosphorylation: 2, 3
- aerobic respiration I (cytochrome c): 2, 17
- NADH to cytochrome bd oxidase electron transfer I: 2, 18
- NADH to cytochrome bo oxidase electron transfer I: 2, 15
- NAD salvage pathway III (to nicotinamide riboside): 2, 3
- PWY-8187: 2, 2
- L-citrulline degradation: 2, 4
- oxalate degradation II: 2, 2
- CO2 fixation into oxaloacetate (anaplerotic): 2, 2
- C4 photosynthetic carbon assimilation cycle, NADP-ME type: 2, 2
- sucrose degradation IV (sucrose phosphorylase): 2, 2
- chitin biosynthesis: 2, 2
- L-cysteine biosynthesis IX (Trichomonas vaginalis): 2, 2
- cardiolipin biosynthesis II: 2, 3
- phosphatidylglycerol biosynthesis II (non-plastidic): 2, 3
- phosphatidylglycerol biosynthesis I (plastidic): 2, 3
- cardiolipin biosynthesis III: 2, 3
- cardiolipin biosynthesis I: 2, 3
- phosphatidylethanolamine biosynthesis I: 2, 2
- starch degradation V: 2, 2
- phosphatidylcholine acyl editing: 2, 2
- heme b biosynthesis I (aerobic): 2, 2
- heme b biosynthesis V (aerobic): 2, 2
- nicotine biosynthesis: 2, 2
- superpathway of nicotine biosynthesis: 2, 2